One subsystem of L_fermentum (behzadk/ParaGEM), a genome-scale metabolic model of an organism or community that the file does not name: 4 reactions and 1 gene.
The model file names no subsystems; reactions are grouped by the subsystem or pathway that their identifiers have in BiGG, VMH, KEGG or MetaCyc, so a group may be only a fragment of its pathway.

reaction | equation | compartment | EC | gene rule | PMID
Acetolactate synthase | H+ + 2 Pyruvate => (S)-2-Acetolactate + CO2 | cytosol | 2.2.1.6 | - | -
Isoleucine transaminase | 2-Oxoglutarate + L-Isoleucine <=> (S)-3-Methyl-2-oxopentanoate + L-Glutamate | cytosol | 2.6.1.42 | EEI22567_1 | -
Leucine transaminase | 2-Oxoglutarate + L-Leucine <=> 4-Methyl-2-oxopentanoate + L-Glutamate | cytosol | 2.6.1.67 | EEI22567_1 | -
Valine transaminase | 2-Oxoglutarate + L-Valine <=> 3-Methyl-2-oxobutanoate + L-Glutamate | cytosol | 2.6.1.6 | EEI22567_1 | -

Subsystem: Valine, leucine, and isoleucine metabolism